LF_bin_3_pep (JianfengLiu1/Biohydrogen_GEMs_iMeta): Exchange and demand reactions
Organism: an organism or community that the file does not name
154 reactions.

Boundary reactions, extracellular space, leaves the system: Meso-2,6-Diaminoheptanedioate; 3 AMP; Guanosine 3 phosphate; 3 UMP; 4-Aminobutanal; L-alanine-D-glutamate-meso-2,6-diaminoheptanedioate-D-alanine; L-alanine-D-glutamate-meso-2,6-diaminoheptanedioate; 4-aminobenzoate-glutamate; Acetaldehyde; N-Acetyl-D-glucosamine 1-phosphate; R Acetoin; Adenine; Ala L asp L; Ala L glu L; Ala-L-Thr-L; L-Alanine; Ala-Gln; Ala-His; Ala-Leu; L-alanylglycine; N-Acetyl-D-glucosamine(anhydrous)N-Acetylmuramic acid; L-Arginine; L-Asparagine; L-Aspartate; Biotin; Benzoate; Cellulose (n=4 repeating units); Cys Gly; Choline; Citrate; CO2; Carbon monoxide; L-Cysteine; L-Cystathionine; Decanoate (n-C10:0); Dodecanoate (n-C12:0); Deoxyribose; DTMP; Fe(III)dicitrate; Ferrypyoverdine P putida KT2440 specific; Formate; D-Glucosamine 6-phosphate; Glycolaldehyde; L-Glutamine; L-Glutamate; Gly asn L; Gly asp L; Gly-Cys; Glycine; Gly-Gln; Gly glu L; Gly-Leu; Gly-Met; Gly-Phe; Gly pro L C7H12N2O3; Gly-Tyr; D-Glyceraldehyde; Glycine betaine; Glycerol; Glycine-glycine-glutamine tripeptide; Reduced glutathione; Hexadecanoate (n-C16:0); Hexadecenoate (n-C16:1); L-Histidine; Hexanoate (n-C6:0); Hypoxanthine; L-Isoleucine; Myo-Inositol; Iron bound extracellular staphyloferrin A; Iron bound extracellular staphyloferrin B; Isovalerate; L-Leucine; L-Lysine; Lysine-glutamine-glycine tripeptide; Maltotriose; Methanol; Met L ala L C8H16N2O3S; D-Methionine; L-Methionine; L methionine R oxide; Nicotinamide; NMN; O2; Octadecenoate (n-C18:1); Octanoate (n-C8:0); Orotate; L-Phenylalanine; (R)-Pantothenate; L-Proline; Proline-histidine-glutamine tripeptide; Putrescine; Pyoverdine P putida specific; D-Ribose; Riboflavin C17H20N4O6; L-Serine; Serine-glutamine-glycine tripeptide; Spermidine; Staphyloferrin A; Staphyloferrin B; Thiamin; L-Threonine; L-Tryptophan; Tetradecanoate (n-C14:0); Tetradecenoate (n-C14:1); L-Tyrosine; Undecaprenyl diphosphate; Undecaprenyl phosphate; Uracil; Urea; L-Valine; Xanthine; Maltose; D-Galacturonate; GLCN; L-Arabinose; Xylose; D-Mannitol; Succinate; Coniferol; D-Fructose; D-Mannose; Ornithine; Acetate; TRHL; Pyruvate; Methanamine; CELB; Oxalate; Sucrose; Galactose; Xylan.
Boundary reactions, extracellular space, both ways: Calcium; Cadmium; Chloride; Co2+; Copper; Fe2+; Iron (Fe3+); Hydrogen; H2O; Hydrogen sulfide; H+; Potassium; Magnesium; Manganese; Sodium; Ammonium; Nitrite; Phosphate; Sulfur; Sulfate; Zinc.
Boundary reactions, cytosol, leaves the system: Siroheme; Glycolaldehyde.